iCN718 strain model 470.3347: Ubiquinone biosynthesis
Organism: Acinetobacter baumannii strain 470.3347
16 reactions and 8 genes.

1. Isochorismate synthase, EC 5.4.4.2
   Chorismate ⇌ Isochorismate  (cytosol)
   Genes: ABAYE1104

2. 2 succinyl 6 hydroxy 2 4 cyclohexadiene 1 carboxylate synthase, EC 2.2.1.9, 2.5.1.64, 4.1.1.71
   2-Oxoglutarate + H+ + Isochorismate → 2-Succinyl-6-hydroxy-2,4-cyclohexadiene-1-carboxylate + CO2 + Pyruvate  (cytosol)

3. O-succinylbenzoate-CoA synthase, EC 4.2.1.113
   2-Succinyl-6-hydroxy-2,4-cyclohexadiene-1-carboxylate → H2O + O-Succinylbenzoate  (cytosol)

4. O-succinylbenzoate-CoA ligase, EC 6.2.1.26
   ATP C10H12N5O13P3 + CoA + O-Succinylbenzoate → AMP C10H12N5O7P + Diphosphate + O-Succinylbenzoyl-CoA  (cytosol)

5. Naphthoate synthase, EC 4.1.3.36
   O-Succinylbenzoyl-CoA → CoA + 1,4-Dihydroxy-2-naphthoate  (cytosol)

6. 1,4-dihydroxy-2-naphthoate octaprenyltransferase
   1,4-Dihydroxy-2-naphthoate + All-trans-Octaprenyl diphosphate → 2-Demethylmenaquinone 8 + CO2 + H+ + Diphosphate  (cytosol)
   Genes: ABAYE1128

7. S-adenosylmethione:2-demthylmenaquinone methyltransferase (menaquinone 8)
   2-Demethylmenaquinone 8 + S-Adenosyl-L-methionine + H+ → S-Adenosyl-L-homocysteine + Menaquinol 8  (cytosol)
   Genes: ABAYE3424

8. 2-octaprenyl-6-hydroxyphenol methylase, EC 2.1.1.222
   2-Octaprenyl-6-hydroxyphenol + S-Adenosyl-L-methionine ⇌ 2-Octaprenyl-6-methoxyphenol + S-Adenosyl-L-homocysteine + H+  (cytosol)
   Genes: ABAYE3834

9. 2-octaprenyl-6-methoxyphenol hydroxylase
   2-Octaprenyl-6-methoxyphenol + 0.5 O2 → 2-Octaprenyl-6-methoxy-1,4-benzoquinol  (cytosol)
   Genes: ABAYE2678

10. 2-Octaprenyl-6-methoxy-benzoquinol methylase, EC 2.1.1.201
   2-Octaprenyl-6-methoxy-1,4-benzoquinol + S-Adenosyl-L-methionine → 2-Octaprenyl-3-methyl-6-methoxy- 1,4-benzoquinol + S-Adenosyl-L-homocysteine + H+  (cytosol)
   Genes: ABAYE3424

11. 2-Octaprenyl-3-methyl-6-methoxy-1,4-benzoquinol hydroxylase (anaerobic)
   2-Octaprenyl-3-methyl-6-methoxy- 1,4-benzoquinol + 2 ATP C10H12N5O13P3 + 3 H2O + NAD+ ⇌ 2-Octaprenyl-3-methyl-5-hydroxy-6-methoxy-1,4-benzoquinol + 2 ADP C10H12N5O10P2 + 3 H+ + NADH + 2 Phosphate  (cytosol)
   Genes: ABAYE1427

12. 3-Dimethylubiquinonol 3-methyltransferase, EC 2.1.1.64
   2-Octaprenyl-3-methyl-5-hydroxy-6-methoxy-1,4-benzoquinol + S-Adenosyl-L-methionine → S-Adenosyl-L-homocysteine + H+ + Ubiquinol-8  (cytosol)
   Genes: ABAYE3834

13. Chorismate pyruvate lyase, EC 4.1.3.40
   Chorismate ⇌ 4-Hydroxybenzoate + Pyruvate  (cytosol)
   Genes: ABAYE1127

14. Hydroxybenzoate octaprenyltransferase, EC 2.5.1.39
   4-Hydroxybenzoate + All-trans-Octaprenyl diphosphate → 3-Octaprenyl-4-hydroxybenzoate + Diphosphate  (cytosol)
   Genes: ABAYE1128

15. 2-Octaprenylphenol hydroxylase
   2-Octaprenylphenol + 0.5 O2 → 2-Octaprenyl-6-hydroxyphenol  (cytosol)
   Genes: ABAYE3426

16. URFGTT, EC 2.1.1.163, 2.1.1.201
   2-Octaprenyl-6-methoxy-1,4-benzoquinone + S-Adenosyl-L-methionine → 2-Octaprenyl-3-methyl-6-methoxy-1,4-benzoquinone + S-Adenosyl-L-homocysteine + H+  (cytosol)
   Genes: ABAYE3424

Genes: ABAYE1104, ABAYE1127, ABAYE1128, ABAYE3426, ABAYE3834, ABAYE2678, ABAYE3424, ABAYE1427